Pathway: DNA replication - Synechococcus sp. KORDI-49
KEGG pathway synr03030
Organism: Synechococcus sp. KORDI-49 (Prokaryotes > Bacteria > Cyanobacteriota > Synechococcus)
Derived from the reference map by orthology, which does not show that the pathway is active here.
Class: Genetic Information Processing > Replication and repair

[Genes]
  KR49_01250: hypothetical protein [K02342; EC 2.7.7.7]
  KR49_03215: hypothetical protein [K02342; EC 2.7.7.7]
  dnaE (KR49_03125): DNA polymerase III subunit alpha [K02337; EC 2.7.7.7]
  KR49_09225: DNA polymerase III subunit gamma/tau [K02343; EC 2.7.7.7]
  KR49_07485: DNA polymerase III subunit delta' [K02341; EC 2.7.7.7]
  KR49_09280: DNA polymerase III subunit delta [K02340; EC 2.7.7.7]
  KR49_08915: DNA polymerase III subunit beta [K02338; EC 2.7.7.7]
  KR49_08210: DNA helicase [K02314; EC 5.6.2.3]
  KR49_03095: DNA primase [K02316; EC 2.7.7.101]
  KR49_09525: single-stranded DNA-binding protein [K03111]
  KR49_07970: RNaseH ribonuclease [K03469; EC 3.1.26.4]
  KR49_10575: hypothetical protein [K03470; EC 3.1.26.4]
  KR49_05040: DNA polymerase I [K02335; EC 2.7.7.7]
  KR49_08265: DNA ligase [K01972; EC 6.5.1.2]
